Generated by homology with MetaCyc database (JunGeng/Microbiota-D3): octanoyl-[acyl-carrier protein] biosynthesis (mitochondria, yeast)
Organism: Bacteroides caccae
3 reactions and 3 genes.

- Acetyl-ACP + Malonyl-acyl-carrierprotein- + H+ -> Acyl carrier protein + Acetoacetyl-ACP + CO2 in the system. acetoacetyl-[acp] synthase;3-oxoacyl-[acyl-carrier-protein] synthase (EC 2.3.1.179, 2.3.1.41, 2.3.1.85, 2.3.1.86), encoded by WP_005676981.1.
- Acyl carrier protein + malonyl-CoA -> coenzyme A + Malonyl-acyl-carrierprotein- in the system. malonyl CoA-acyl carrier protein transacylase;[acyl-carrier-protein] S-malonyltransferase;[acp] S-malonyltransferase;malonyl-CoA:ACP transacylase;[acyl-carrier protein] S-malonyltransferase;malonyl CoA-acyl carrier protein transacylase, mitochondrial;malonyl-CoA:[acyl-carrier protein] S-malonyltransferase (EC 2.3.1.86, 2.3.1.85, 2.3.1.39), encoded by WP_005681026.1.
- Acetoacetyl-ACP + NADPH + H+ -> Beta-3-hydroxybutyryl-ACPs + NADP+ in the system. acetoacetyl-[acp] reductase;acetoacyl-[acp] reductase;acetoacetyl-[acyl-carrier-protein]:NADPH+ oxidoreductase;acetoacetyl-[acyl-carrier protein] reductase;3-oxoacyl-[acyl-carrier-protein] reductase (EC 2.3.1.86, 2.3.1.85, 1.1.1.100), encoded by WP_005679069.1.